One subsystem of FSW8-bin-1 (celawson87/reverseEcology), a genome-scale metabolic model of an organism or community that the file does not name: 7 reactions and 2 genes.
The model file names no subsystems; reactions are grouped by the subsystem or pathway that their identifiers have in BiGG, VMH, KEGG or MetaCyc, so a group may be only a fragment of its pathway.

1. rxn04723, EC 1.2.1.-
   H2O + NAD + 3-Methylsalicylaldehyde <=> NADH + 2 H+ + 3-Methylsalicylate  (cytosol)
   Genes: FSW8-bin-1_CDS_2329

2. 2 naphthylmethanol NAD oxidoreductase, EC 1.1.1.1
   NAD + (2-Naphthyl)methanol <=> NADH + H+ + 2-Naphthaldehyde  (cytosol)
   Genes: FSW8-bin-1_CDS_1994

3. rxn04737, EC 1.2.1.-
   H2O + NAD + 2-Naphthaldehyde <=> NADH + 2 H+ + 2-Naphthoic acid  (cytosol)
   Genes: FSW8-bin-1_CDS_2329

4. salicylaldehyde:NAD+ oxidoreductase, EC 1.2.1.-, 1.2.1.65
   H2O + NAD + Salicylaldehyde <=> NADH + 2 H+ + SALC  (cytosol)
   Genes: FSW8-bin-1_CDS_2329

5. 1 hydroxymethylnaphthalene NAD oxidoreductase, EC 1.1.1.1
   NAD + 1-Naphthalenemethanol <=> NADH + H+ + 1-Naphthaldehyde  (cytosol)
   Genes: FSW8-bin-1_CDS_1994

6. rxn04727, EC 1.2.1.-
   H2O + NAD + 1-Naphthaldehyde <=> NADH + 2 H+ + 1-Naphthoic acid  (cytosol)
   Genes: FSW8-bin-1_CDS_2329

7. rxn04744, EC 1.2.1.-
   H2O + NAD + 4-Hydroxymethylsalicylaldehyde <=> NADH + 2 H+ + 4-Hydroxymethylsalicylate  (cytosol)
   Genes: FSW8-bin-1_CDS_2329

Subsystem: Naphthalene degradation